odd iso-branched-chain fatty acid biosynthesis in an organism or community that the file does not name
Subsystem of bin.57 (ParkinsonLab/Chicken_microbiome), a genome-scale metabolic model of an organism or community that the file does not name. It holds 38 reactions and 2 genes.

1. Butyryl-[acyl-carrier protein]:malonyl-CoA C-acyltransferase(decarboxylating, oxoacyl- and enoyl-reducing) (rxn05322_c0), EC 2.3.1.85, 2.3.1.86
   H+ + NADH + But-2-enoyl-[acyl-carrier protein] → NAD + Butyryl-ACP  (cytosol)
   Genes: k141_518406_1736_189

2. butyryl-[acyl-carrier protein]:malonyl-[acyl-carrier-protein] C-acyltransferase (decarboxylating) (rxn05346_c0), EC 2.3.1.85, 2.3.1.86
   H+ + Butyryl-ACP + Malonyl-acyl-carrierprotein- → CO2 + 3-Oxohexanoyl-[acp] + ACP  (cytosol)
   Genes: k141_518406_1736_189

3. (3R)-3-Hydroxyhexanoyl-[acyl-carrier-protein]:NADP+ oxidoreductase (rxn05337_c0), EC 2.3.1.85, 2.3.1.86
   NADP + D-3-Hydroxyhexanoyl-[acp] ⇌ H+ + NADPH + 3-Oxohexanoyl-[acp]  (cytosol)
   Genes: k141_518406_1736_189

4. Dodecanoyl-[acyl-carrier protein]:malonyl-CoA C-acyltransferase(decarboxylating, oxoacyl- and enoyl-reducing) (rxn05324_c0), EC 2.3.1.85, 2.3.1.86
   H+ + NADH + (2E)-Dodecenoyl-[acp] → NAD + Dodecanoyl-ACP  (cytosol)
   Genes: k141_518406_1736_189

5. dodecanoyl-[acyl-carrier-protein]:malonyl-[acyl-carrier-protein] C-acyltransferase (decarboxylating) (rxn05345_c0), EC 2.3.1.85, 2.3.1.86
   H+ + Dodecanoyl-ACP + Malonyl-acyl-carrierprotein- → CO2 + 3-oxotetradecanoyl-acp + ACP  (cytosol)
   Genes: k141_518406_1736_189

6. (3R)-3-Hydroxytetradecanoyl-[acyl-carrier-protein]:NADP+ oxidoreductase (rxn05342_c0), EC 2.3.1.85, 2.3.1.86
   NADP + HMA ⇌ H+ + NADPH + 3-oxotetradecanoyl-acp  (cytosol)
   Genes: k141_518406_1736_189

7. Dodecanoyl-[acyl-carrier-protein] hydrolase (rxn06556_c0), EC 3.1.2.21
   H2O + Dodecanoyl-ACP → H+ + ACP + ddca  (cytosol)
   Genes: k141_170553_2663_4945

8. (3R)-3-Hydroxybutanoyl-[acyl-carrier-protein] hydro-lyase (rxn05330_c0), EC 2.3.1.85, 2.3.1.86
   D-3-Hydroxyhexanoyl-[acp] ⇌ H2O + (2E)-Hexenoyl-[acp]  (cytosol)
   Genes: k141_518406_1736_189

9. Hexanoyl-[acyl-carrier protein]:malonyl-CoA C-acyltransferase(decarboxylating, oxoacyl- and enoyl-reducing) (rxn05326_c0), EC 2.3.1.85, 2.3.1.86
   H+ + NADH + (2E)-Hexenoyl-[acp] → NAD + Hexanoyl-ACP  (cytosol)
   Genes: k141_518406_1736_189

10. hexanoyl-[acyl-carrier protein]:malonyl-[acyl-carrier-protein] C-acyltransferase (decarboxylating) (rxn05350_c0), EC 2.3.1.85, 2.3.1.86
   H+ + Hexanoyl-ACP + Malonyl-acyl-carrierprotein- → CO2 + 3-oxooctanoyl-acp + ACP  (cytosol)
   Genes: k141_518406_1736_189

11. (3R)-3-Hydroxyoctanoyl-[acyl-carrier-protein]:NADP+ oxidoreductase (rxn05341_c0), EC 2.3.1.85, 2.3.1.86
   NADP + (R)-3-Hydroxyoctanoyl-[acyl-carrier protein] ⇌ H+ + NADPH + 3-oxooctanoyl-acp  (cytosol)
   Genes: k141_518406_1736_189

12. Hexanoyl-[acyl-carrier protein]:oxoacyl- and enoyl-reducing and thioester-hydrolysing) (rxn05357_c0), EC 2.3.1.86, 2.3.1.85
   H+ + NADPH + (2E)-Hexenoyl-[acp] → NADP + Hexanoyl-ACP  (cytosol)
   Genes: k141_518406_1736_189

13. (3R)-3-Hydroxypalmitoyl-[acyl-carrier-protein] hydro-lyase (rxn05332_c0), EC 2.3.1.85, 2.3.1.86
   R-3-hydroxypalmitoyl-acyl-carrierprotein- ⇌ H2O + (2E)-Hexadecenoyl-[acp]  (cytosol)
   Genes: k141_518406_1736_189

14. Hexadecanoyl-[acyl-carrier protein]:malonyl-CoA C-acyltransferase(decarboxylating, oxoacyl- and enoyl-reducing) (rxn05328_c0), EC 2.3.1.85, 2.3.1.86
   H+ + NADH + (2E)-Hexadecenoyl-[acp] → NAD + hexadecanoyl-acp  (cytosol)
   Genes: k141_518406_1736_189

15. Hexadecanoyl-[acyl-carrier protein:malonyl-CoA C-acyltransferase(decarboxylating, oxoacyl- and enoyl-reducing and thioester-hydrolysing) (rxn05354_c0), EC 2.3.1.86, 2.3.1.85
   H+ + NADPH + (2E)-Hexadecenoyl-[acp] → NADP + hexadecanoyl-acp  (cytosol)
   Genes: k141_518406_1736_189

16. (3R)-3-Hydroxybutanoyl-[acyl-carrier-protein] hydro-lyase (rxn05334_c0), EC 2.3.1.85, 2.3.1.86
   (R)-3-Hydroxyoctanoyl-[acyl-carrier protein] → H2O + (2E)-Octenoyl-[acp]  (cytosol)
   Genes: k141_518406_1736_189

17. Octanoyl-[acyl-carrier protein]:malonyl-CoA C-acyltransferase(decarboxylating, oxoacyl- and enoyl-reducing) (rxn05325_c0), EC 2.3.1.85, 2.3.1.86
   H+ + NADH + (2E)-Octenoyl-[acp] → NAD + Octanoyl-ACP  (cytosol)
   Genes: k141_518406_1736_189

18. Octanoyl-[acyl-carrier protein]:malonyl-[acyl-carrier-protein] C-acyltransferase (decarboxylating) (rxn05343_c0), EC 2.3.1.85, 2.3.1.86
   H+ + Octanoyl-ACP + Malonyl-acyl-carrierprotein- → CO2 + 3-oxodecanoyl-acp + ACP  (cytosol)
   Genes: k141_518406_1736_189

19. (3R)-3-Hydroxydecanoyl-[acyl-carrier-protein]:NADP+ oxidoreductase (rxn05338_c0), EC 2.3.1.85, 2.3.1.86
   H+ + NADPH + 3-oxodecanoyl-acp → NADP + (R)-3-Hydroxydecanoyl-[acyl-carrier protein]  (cytosol)
   Genes: k141_518406_1736_189

20. (3R)-3-Hydroxybutanoyl-[acyl-carrier-protein] hydro-lyase (rxn05333_c0), EC 2.3.1.85, 2.3.1.86
   (R)-3-Hydroxydecanoyl-[acyl-carrier protein] ⇌ H2O + (2E)-Decenoyl-[acp]  (cytosol)
   Genes: k141_518406_1736_189

21. Decanoyl-[acyl-carrier protein]:malonyl-CoA C-acyltransferase(decarboxylating, oxoacyl- and enoyl-reducing) (rxn05327_c0), EC 2.3.1.85, 2.3.1.86
   H+ + NADH + (2E)-Decenoyl-[acp] → NAD + Decanoyl-ACP  (cytosol)
   Genes: k141_518406_1736_189

22. Decanoyl-[acyl-carrier protein]:malonyl-[acyl-carrier-protein] C-acyltransferase (decarboxylating) (rxn05348_c0), EC 2.3.1.85, 2.3.1.86
   H+ + Decanoyl-ACP + Malonyl-acyl-carrierprotein- → CO2 + 3-oxododecanoyl-acp + ACP  (cytosol)
   Genes: k141_518406_1736_189

23. (3R)-3-Hydroxydodecanoyl-[acyl-carrier-protein]:NADP+ oxidoreductase (rxn05340_c0), EC 2.3.1.85, 2.3.1.86
   NADP + D-3-Hydroxydodecanoyl-[acp] ⇌ H+ + NADPH + 3-oxododecanoyl-acp  (cytosol)
   Genes: k141_518406_1736_189

24. fatty-acyl-ACP hydrolase (rxn08433_c0), EC 3.1.2.14
   H2O + Decanoyl-ACP → H+ + ACP + Decanoate  (cytosol)

25. Decanoyl-[acyl-carrier protein]:malonyl-CoA C-acyltransferase(decarboxylating, oxoacyl- and enoyl-reducing and thioester-hydrolysing) (rxn05356_c0), EC 2.3.1.86, 2.3.1.85
   H+ + NADPH + (2E)-Decenoyl-[acp] → NADP + Decanoyl-ACP  (cytosol)
   Genes: k141_518406_1736_189

26. fatty-acyl-ACP hydrolase (rxn08438_c0), EC 3.1.2.14
   H2O + Octanoyl-ACP → H+ + ACP + octanoate  (cytosol)

27. Octanoyl-[acyl-carrier protein]:malonyl-CoA C-acyltransferase(decarboxylating, oxoacyl- and enoyl-reducing and thioester-hydrolysing) (rxn05352_c0), EC 2.3.1.86, 2.3.1.85
   H+ + NADPH + (2E)-Octenoyl-[acp] → NADP + Octanoyl-ACP  (cytosol)
   Genes: k141_518406_1736_189

28. (3R)-3-Hydroxypalmitoyl-[acyl-carrier-protein] hydro-lyase (rxn05335_c0), EC 2.3.1.85, 2.3.1.86
   HMA ⇌ H2O + (2E)-Tetradecenoyl-[acp]  (cytosol)
   Genes: k141_518406_1736_189

29. Tetradecanoyl-[acyl-carrier protein]:malonyl-CoA C-acyltransferase(decarboxylating, oxoacyl- and enoyl-reducing) (rxn05323_c0), EC 2.3.1.85, 2.3.1.86
   H+ + NADH + (2E)-Tetradecenoyl-[acp] → NAD + Myristoyl-ACP  (cytosol)
   Genes: k141_518406_1736_189

30. Tetradecanoyl-[acyl-carrier protein]:malonyl-[acyl-carrier-protein] C-acyltransferase (decarboxylating) (rxn05344_c0), EC 2.3.1.85, 2.3.1.86
   H+ + Myristoyl-ACP + Malonyl-acyl-carrierprotein- → CO2 + 3-oxohexadecanoyl-acp + ACP  (cytosol)
   Genes: k141_518406_1736_189

31. (3R)-3-Hydroxypalmitoyl-[acyl-carrier-protein]:NADP+ oxidoreductase (rxn05336_c0), EC 2.3.1.85, 2.3.1.86
   NADP + R-3-hydroxypalmitoyl-acyl-carrierprotein- ⇌ H+ + NADPH + 3-oxohexadecanoyl-acp  (cytosol)
   Genes: k141_518406_1736_189

32. fatty-acyl-ACP hydrolase (rxn08434_c0), EC 3.1.2.14
   H2O + Myristoyl-ACP → H+ + ACP + Myristic acid  (cytosol)

33. Tetradecanoyl-[acyl-carrier protein]:malonyl-CoA C-acyltransferase(decarboxylating, oxoacyl- and enoyl-reducing and thioester-hydrolysing) (rxn05351_c0), EC 2.3.1.86, 2.3.1.85
   H+ + NADPH + (2E)-Tetradecenoyl-[acp] → NADP + Myristoyl-ACP  (cytosol)
   Genes: k141_518406_1736_189

34. (3R)-3-Hydroxybutanoyl-[acyl-carrier protein]:NADP+ oxidoreductase (rxn05339_c0), EC 2.3.1.85, 2.3.1.86
   NADP + (R)-3-Hydroxybutanoyl-[acyl-carrier protein] ⇌ H+ + NADPH + Acetoacetyl-ACP  (cytosol)
   Genes: k141_518406_1736_189

35. Acyl-[acyl-carrier-protein]:malonyl-[acyl-carrier-protein] C-acyltransferase (decarboxylating) (rxn05347_c0), EC 2.3.1.85, 2.3.1.86
   H+ + Malonyl-acyl-carrierprotein- + Acetyl-ACP → CO2 + Acetoacetyl-ACP + ACP  (cytosol)
   Genes: k141_518406_1736_189

36. Dodecanoyl-[acyl-carrier protein]: malonyl-CoA C-acyltransferase(decarboxylating, oxoacyl- and enoyl-reducing and thioester-hydrolysing) (rxn05355_c0), EC 2.3.1.86, 2.3.1.85
   H+ + NADPH + (2E)-Dodecenoyl-[acp] → NADP + Dodecanoyl-ACP  (cytosol)
   Genes: k141_518406_1736_189

37. fatty-acyl-ACP hydrolase (rxn09456_c0), EC 3.1.2.14
   H2O + Octadecanoyl-ACP → H+ + ACP + ocdca  (cytosol)

38. RXN-9548 (rxn34724_c0), EC 3.1.2.14
   H2O + Stearoyl-[acyl-carrier protein] → H+ + ACP + ocdca  (cytosol)

Genes: k141_518406_1736_189, k141_170553_2663_4945